One subsystem of AGORA2 Actinobacillus pleuropneumoniae serovar 12 str 1096, a genome-scale metabolic model of Actinobacillus pleuropneumoniae serovar 12 str 1096, version 2.01: 18 reactions and 5 genes.

- L-alanyl-L-aspartate + H2O ⇌ L-alanine + L-aspartate in the cytosol. Hydrolysis of L-alanyl-L-aspartate (EC 3.4.11.23), encoded by APPSER12_RS00060 or APPSER12_RS05605 or APPSER12_RS06885 or APPSER12_RS01405 or APPSER12_RS02110.
- L-alanyl-L-glutamine + H2O ⇌ L-alanine + L-glutamine in the cytosol. Hydrolysis of L-alanyl-L-glutamine (EC 3.4.11.23), encoded by APPSER12_RS00060 or APPSER12_RS05605 or APPSER12_RS06885 or APPSER12_RS01405 or APPSER12_RS02110.
- L-alanyl-L-glutamate + H2O ⇌ L-alanine + L-glutamate in the cytosol. Hydrolysis of L-alanyl-L-glutamate (EC 3.4.11.23), encoded by APPSER12_RS00060 or APPSER12_RS05605 or APPSER12_RS06885 or APPSER12_RS01405 or APPSER12_RS02110.
- L-alanylglycine + H2O ⇌ L-alanine + Glycine in the cytosol. Hydrolysis of L-alanylglycine (EC 3.4.11.23), encoded by APPSER12_RS00060 or APPSER12_RS05605 or APPSER12_RS06885 or APPSER12_RS01405 or APPSER12_RS02110.
- L-alanyl-L-histidine + H2O ⇌ L-alanine + L-histidine in the cytosol. Hydrolysis of L-alanyl-L-histidine (EC 3.4.11.23), encoded by APPSER12_RS00060 or APPSER12_RS05605 or APPSER12_RS06885 or APPSER12_RS01405 or APPSER12_RS02110.
- L-alanyl-L-leucine + H2O ⇌ L-alanine + L-leucine in the cytosol. Hydrolysis of L-alanyl-L-leucine (EC 3.4.11.23), encoded by APPSER12_RS00060 or APPSER12_RS05605 or APPSER12_RS06885 or APPSER12_RS01405 or APPSER12_RS02110.
- L-alanyl-L-threonine + H2O ⇌ L-alanine + L-threonine in the cytosol. Hydrolysis of L-alanyl-L-threonine (EC 3.4.11.23), encoded by APPSER12_RS00060 or APPSER12_RS05605 or APPSER12_RS06885 or APPSER12_RS01405 or APPSER12_RS02110.
- H2O + L-methionyl-L-alanine ⇌ L-alanine + L-methionine in the cytosol. Hydrolysis of L-methionyl-L-alanine (EC 3.4.11.23), encoded by APPSER12_RS00060 or APPSER12_RS05605 or APPSER12_RS06885 or APPSER12_RS01405 or APPSER12_RS02110.
- Glycyl-L-methionine + H2O ⇌ Glycine + L-methionine in the cytosol. Hydrolysis of Glycyl-L-methionine (EC 3.4.11.23), encoded by APPSER12_RS00060 or APPSER12_RS05605 or APPSER12_RS06885 or APPSER12_RS01405 or APPSER12_RS02110.
- Glycyl-L-asparagine + H2O ⇌ L-asparagine + Glycine in the cytosol. Hydrolysis of Glycyl-L-asparagine (EC 3.4.11.23), encoded by APPSER12_RS00060 or APPSER12_RS05605 or APPSER12_RS06885 or APPSER12_RS01405 or APPSER12_RS02110.
- Glycyl-L-aspartate + H2O ⇌ L-aspartate + Glycine in the cytosol. Hydrolysis of Glycyl-L-aspartate (EC 3.4.11.23), encoded by APPSER12_RS00060 or APPSER12_RS05605 or APPSER12_RS06885 or APPSER12_RS01405 or APPSER12_RS02110.
- Glycyl-L-glutamine + H2O ⇌ L-glutamine + Glycine in the cytosol. Hydrolysis of Glycyl-L-glutamine (EC 3.4.11.23), encoded by APPSER12_RS00060 or APPSER12_RS05605 or APPSER12_RS06885 or APPSER12_RS01405 or APPSER12_RS02110.
- Glycyl-L-glutamate + H2O ⇌ L-glutamate + Glycine in the cytosol. Hydrolysis of Glycyl-L-glutamate (EC 3.4.11.23), encoded by APPSER12_RS00060 or APPSER12_RS05605 or APPSER12_RS06885 or APPSER12_RS01405 or APPSER12_RS02110.
- Glycylleucine + H2O ⇌ Glycine + L-leucine in the cytosol. Hydrolysis of Glycylleucine (EC 3.4.11.2), encoded by APPSER12_RS00060 or APPSER12_RS05605 or APPSER12_RS06885 or APPSER12_RS01405 or APPSER12_RS02110.
- Glycylphenylalanine + H2O ⇌ Glycine + L-phenylalanine in the cytosol. Hydrolysis of Glycylphenylalanine (EC 3.4.11.2), encoded by APPSER12_RS00060 or APPSER12_RS05605 or APPSER12_RS06885 or APPSER12_RS01405 or APPSER12_RS02110.
- Glycylproline + H2O ⇌ Glycine + L-proline in the cytosol. Hydrolysis of Prolylglycine (EC 3.4.13.18), encoded by APPSER12_RS00060 or APPSER12_RS05605 or APPSER12_RS06885 or APPSER12_RS01405 or APPSER12_RS02110.
- Glycyl-L-tyrosine + H2O ⇌ Glycine + L-tyrosine in the cytosol. Hydrolysis of Glycyl-L-tyrosine (EC 3.4.11.23), encoded by APPSER12_RS00060 or APPSER12_RS05605 or APPSER12_RS06885 or APPSER12_RS01405 or APPSER12_RS02110.
- Gly-Cys + H2O → L-cysteine + Glycine in the cytosol. Gly-Cys aminopeptidase, encoded by APPSER12_RS00060 or APPSER12_RS05605 or APPSER12_RS06885 or APPSER12_RS01405 or APPSER12_RS02110.

Subsystem: Peptide metabolism